Organism: Neisseria mucosa ATCC 25996
Category: Metabolite Pathway / Metabolic
Propagated by homology from SMP0000926

## Summary
The biosynthesis of phosphoribosyl pyrophosphate begins as a product of the pentose phosphate and D-ribose 5-phosphate interaction. When catalyzed with a phosphopentomutase, the product is a ribose 1-phosphate. Ribose 1-phosphate can interact spontaneously with ATP resulting in a release of hydrogen ion, ADP and a ribose 1,5-biphosphate. Ribose 1,5-biphosphate is then phosphorylated through a ribose 1,5-bisphosphokinase resulting in the release of ADP and phosphoribosyl pyrophosphate. Phosphoribosyl pyrophosphate will then participate in the purine nucleotides de novo biosynthesis pathway. Alternatively pentose phosphate and D-ribose 5-phosphate's interaction can be phosphorylated through an ATP driven ribose-phosphate diphosphokinase resulting in a release of a hydrogen ion, an AMP and a phosphoribosyl pyrophosphate which will again participate in the purine nucleotides de novo biosynthesis pathway.

Pathway: PRPP Biosynthesis (SMP0438450)